# Phosphatidylethanolamine Biosynthesis PE(14:1(9Z)/22:6(4Z,7Z,10Z,13Z,16Z,19Z)) (SMP0015111, PW015983)

Organism: Homo sapiens
Category: Metabolite Pathway / Metabolic

## Description
Phosphatidylethanolamines (PE) are a class of phospholipids that incorporate a phosphoric acid headgroup into a diacylglycerol backbone. They are the second most abundant phospholipid in eukaryotic cell membranes, and contrary to phosphatidylcholine, it is concentrated with phosphatidylserine in the cell membrane's inner leaflet. In Homo sapiens, there exist two phosphatidylethanolamine biosynthesis pathways. In the visualization, all enzymes that are dark green in colour are membrane-localized. The first pathway synthesizes phosphatidylethanolamine from ethanolamine via the Kennedy pathway. First, the cytosol-localized enzyme choline/ethanolamine kinase catalyzes the conversion of choline into phosphocholine. Second, choline-phosphate cytidylyltransferase, localized to the endoplasmic reticulum membrane, catalyzes the conversion of phosphocholine to CDP-choline. Last, choline/ethanolaminephosphotransferase catalyzes phosphatidylcholine biosynthesis from CDP-choline. It requires either magnesium or manganese ions as cofactors. Phosphatidylethanolamine is also synthesized from phosphatidylserine at the mitochondrial inner membrane by phosphatidylserine decarboxylase. Phosphatidylserine, itself, is synthesized using a base-exchange reaction with phosphatidylcholine. This reaction is catalyzed by phosphatidylserine synthase which is located in the endoplasmic reticulum membrane.

## Proteins
Phosphatidylserine synthase 1 (PTDSS1, P48651); Phosphatidylserine decarboxylase proenzyme (PISD, Q9UG56); Ethanolamine-phosphate cytidylyltransferase (PCYT2, Q99447); Choline/ethanolaminephosphotransferase 1 (CEPT1, Q9Y6K0); Choline kinase alpha (CHKA, P35790)

## Metabolites
Adenosine diphosphate; Adenosine triphosphate; CDP-Ethanolamine; Carbon dioxide; Choline; Cytidine monophosphate; Cytidine triphosphate; DG(14:1(9Z)/22:6(4Z,7Z,10Z,13Z,16Z,19Z)/0:0); Ethanolamine; Hydrogen Ion; L-Serine; O-Phosphoethanolamine; PC(14:1(9Z)/22:6(4Z,7Z,10Z,13Z,16Z,19Z)); PE(14:1(9Z)/22:6(4Z,7Z,10Z,13Z,16Z,19Z)); PS(14:1(9Z)/22:6(4Z,7Z,10Z,13Z,16Z,19Z)); Pyrophosphate

## Reactions and transport
1. L-Serine + PC(14:1(9Z)/22:6(4Z,7Z,10Z,13Z,16Z,19Z)) => Choline + PS(14:1(9Z)/22:6(4Z,7Z,10Z,13Z,16Z,19Z)); enzyme: Phosphatidylserine synthase 1 (PTDSS1); EC 2.7.8.-
2. PS(14:1(9Z)/22:6(4Z,7Z,10Z,13Z,16Z,19Z)) => PE(14:1(9Z)/22:6(4Z,7Z,10Z,13Z,16Z,19Z)) + Carbon dioxide; enzyme: Phosphatidylserine decarboxylase proenzyme (PISD)
3. Ethanolamine + Adenosine triphosphate => Adenosine diphosphate + Hydrogen Ion + O-Phosphoethanolamine; enzyme: Choline kinase alpha (CHKA); EC 2.7.1.82
4. Cytidine triphosphate + O-Phosphoethanolamine => CDP-Ethanolamine + Pyrophosphate; enzyme: Ethanolamine-phosphate cytidylyltransferase (PCYT2); EC 2.7.7.14
5. CDP-Ethanolamine + DG(14:1(9Z)/22:6(4Z,7Z,10Z,13Z,16Z,19Z)/0:0) => Cytidine monophosphate + PE(14:1(9Z)/22:6(4Z,7Z,10Z,13Z,16Z,19Z)); enzyme: Choline/ethanolaminephosphotransferase 1 (CEPT1)

## Linked pathways
Phosphatidylcholine Biosynthesis via PC(14:1(9Z)/22:6(4Z,7Z,10Z,13Z,16Z,19Z))

## References
PMID 22791820, PMID 10893425, PMID 19915674, PMID 1618328, PMID 16554811, PMID 15489334, PMID 9083101, PMID 14702039